adenosine nucleotides degradation II in an organism or community that the file does not name
Subsystem of GCA_900200035.1 (dienerlab/2026_strain_course), a genome-scale metabolic model of an organism or community that the file does not name. It holds 28 reactions and 11 genes.

1. Adenosine 5'-monophosphate phosphohydrolase, EC 3.1.3.5
   H2O + AMP -> Phosphate + Adenosine  (cytosol)
   Genes: FZTC01000012_1_193 or FZTC01000014_1_120 or FZTC01000015_1_157 or FZTC01000015_1_294 or FZTC01000015_1_618 or FZTC01000052_1_50

2. Adenosine aminohydrolase, EC 3.5.4.4
   H2O + H+ + Adenosine -> NH3 + Inosine  (cytosol)
   Genes: FZTC01000012_1_2 or FZTC01000019_1_611

3. inosine:phosphate alpha-D-ribosyltransferase, EC 2.4.2.1
   Phosphate + Inosine <-> Ribose 1-phosphate + HYXN  (cytosol)
   Genes: FZTC01000012_1_2 or FZTC01000014_1_130 or FZTC01000022_1_281

4. Deoxyinosine:orthophosphate ribosyltransferase, EC 2.4.2.2, 2.4.2.4
   Phosphate + Deoxyinosine <-> HYXN + deoxyribose-1-phosphate  (cytosol)
   Genes: FZTC01000012_1_2 or FZTC01000014_1_128 or FZTC01000014_1_130 or FZTC01000022_1_281

5. Deoxyguanosine:orthophosphate ribosyltransferase, EC 2.4.2.2, 2.4.2.4
   Phosphate + Deoxyguanosine <-> Guanine + deoxyribose-1-phosphate  (cytosol)
   Genes: FZTC01000012_1_2 or FZTC01000014_1_128 or FZTC01000014_1_130 or FZTC01000022_1_281

6. guanosine:phosphate alpha-D-ribosyltransferase, EC 2.4.2.1
   Phosphate + Guanosine <-> Ribose 1-phosphate + Guanine  (cytosol)
   Genes: FZTC01000012_1_2 or FZTC01000014_1_130 or FZTC01000022_1_281

7. Adenosine:phosphate alpha-D-ribosyltransferase, EC 2.4.2.1
   Phosphate + Adenosine <-> Adenine + Ribose 1-phosphate  (cytosol)
   Genes: FZTC01000012_1_2 or FZTC01000014_1_130 or FZTC01000022_1_281

8. Deoxyadenosine:orthophosphate ribosyltransferase, EC 2.4.2.1
   Phosphate + Deoxyadenosine <-> Adenine + deoxyribose-1-phosphate  (cytosol)
   Genes: FZTC01000012_1_2 or FZTC01000014_1_130 or FZTC01000022_1_281

9. deoxyuridine:orthophosphate 2-deoxy-D-ribosyltransferase, EC 2.4.2.2, 2.4.2.4
   Phosphate + Deoxyuridine <-> Uracil + deoxyribose-1-phosphate  (cytosol)
   Genes: FZTC01000012_1_2 or FZTC01000014_1_128 or FZTC01000014_1_130 or FZTC01000022_1_281

10. purine-nucleoside:phosphate ribosyltransferase, EC 2.4.2.1
   Phosphate + Nebularine <-> Ribose 1-phosphate + Purine  (cytosol)
   Genes: FZTC01000012_1_2 or FZTC01000014_1_130 or FZTC01000022_1_281

11. Cytidine-5'-monophosphate phosphohydrolase, EC 3.1.3.5
   H2O + CMP -> Phosphate + Cytidine  (cytosol)
   Genes: FZTC01000012_1_193 or FZTC01000014_1_120 or FZTC01000015_1_157 or FZTC01000015_1_294 or FZTC01000015_1_618 or FZTC01000052_1_50

12. Uridine 5'-monophosphate phosphohydrolase, EC 3.1.3.5
   H2O + UMP -> Phosphate + Uridine  (cytosol)
   Genes: FZTC01000012_1_193 or FZTC01000014_1_120 or FZTC01000015_1_157 or FZTC01000015_1_294 or FZTC01000015_1_618 or FZTC01000052_1_50

13. Inosine 5'-monophosphate phosphohydrolase, EC 3.1.3.5
   H2O + IMP -> Phosphate + Inosine  (cytosol)
   Genes: FZTC01000012_1_193 or FZTC01000014_1_120 or FZTC01000015_1_157 or FZTC01000015_1_294 or FZTC01000015_1_618 or FZTC01000052_1_50

14. Guanosine 5'-monophosphate phosphohydrolase, EC 3.1.3.5
   H2O + GMP -> Phosphate + Guanosine  (cytosol)
   Genes: FZTC01000012_1_193 or FZTC01000014_1_120 or FZTC01000015_1_157 or FZTC01000015_1_294 or FZTC01000015_1_618 or FZTC01000052_1_50

15. Thymidylate 5'-phosphohydrolase, EC 3.1.3.5
   H2O + dTMP -> Phosphate + Thymidine  (cytosol)
   Genes: FZTC01000012_1_193 or FZTC01000014_1_120 or FZTC01000015_1_157 or FZTC01000015_1_294 or FZTC01000015_1_618 or FZTC01000052_1_50

16. 2'-Deoxycytidine 5'-monophosphate phosphohydrolase, EC 3.1.3.5
   H2O + dCMP -> Phosphate + Deoxycytidine  (cytosol)
   Genes: FZTC01000012_1_193 or FZTC01000014_1_120 or FZTC01000015_1_157 or FZTC01000015_1_294 or FZTC01000015_1_618 or FZTC01000052_1_50

17. 2'-Deoxyguanosine 5'-monophosphate phosphohydrolase, EC 3.1.3.5
   H2O + dGMP -> Phosphate + Deoxyguanosine  (cytosol)
   Genes: FZTC01000012_1_193 or FZTC01000014_1_120 or FZTC01000015_1_157 or FZTC01000015_1_294 or FZTC01000015_1_618 or FZTC01000052_1_50

18. 2'-Deoxyadenosine 5'-monophosphate phosphohydrolase, EC 3.1.3.5
   H2O + dAMP -> Phosphate + Deoxyadenosine  (cytosol)
   Genes: FZTC01000012_1_193 or FZTC01000014_1_120 or FZTC01000015_1_157 or FZTC01000015_1_294 or FZTC01000015_1_618 or FZTC01000052_1_50

19. Deoxyadenosine aminohydrolase, EC 3.5.4.4
   H2O + H+ + Deoxyadenosine -> NH3 + Deoxyinosine  (cytosol)
   Genes: FZTC01000012_1_2 or FZTC01000019_1_611

20. 2'-Deoxyuridine 5'-monophosphate phosphohydrolase, EC 3.1.3.5
   H2O + dUMP -> Phosphate + Deoxyuridine  (cytosol)
   Genes: FZTC01000012_1_193 or FZTC01000014_1_120 or FZTC01000015_1_157 or FZTC01000015_1_294 or FZTC01000015_1_618 or FZTC01000052_1_50

21. Nicotinamide ribonucleotide phosphohydrolase, EC 3.1.3.5
   H2O + Nicotinamide ribonucleotide -> Phosphate + N-Ribosylnicotinamide  (cytosol)
   Genes: FZTC01000012_1_193 or FZTC01000014_1_120 or FZTC01000015_1_157 or FZTC01000015_1_294 or FZTC01000015_1_618 or FZTC01000052_1_50

22. N-Ribosylnicotinamide:orthophosphate ribosyltransferase, EC 2.4.2.1
   Phosphate + N-Ribosylnicotinamide -> H+ + Ribose 1-phosphate + Nicotinamide  (cytosol)
   Genes: FZTC01000012_1_2 or FZTC01000014_1_130 or FZTC01000022_1_281

23. Xanthosine 5'-phosphate phosphohydrolase, EC 3.1.3.5
   H2O + XMP -> Phosphate + Xanthosine  (cytosol)
   Genes: FZTC01000012_1_193 or FZTC01000014_1_120 or FZTC01000015_1_157 or FZTC01000015_1_294 or FZTC01000015_1_618 or FZTC01000052_1_50

24. Xanthosine:orthophosphate ribosyltransferase, EC 2.4.2.1
   Phosphate + Xanthosine -> Ribose 1-phosphate + XAN  (cytosol)
   Genes: FZTC01000012_1_2 or FZTC01000014_1_130 or FZTC01000022_1_281

25. Nicotinate D-ribonucleotide phosphohydrolase, EC 3.1.3.5
   H2O + Nicotinate ribonucleotide -> Phosphate + Nicotinate D-ribonucleoside  (cytosol)
   Genes: FZTC01000012_1_193 or FZTC01000014_1_120 or FZTC01000015_1_157 or FZTC01000015_1_294 or FZTC01000015_1_618 or FZTC01000052_1_50

26. Nicotinate D-ribonucleoside:orthophosphate ribosyltransferase, EC 2.4.2.1
   Phosphate + Nicotinate D-ribonucleoside -> H+ + Ribose 1-phosphate + Niacin  (cytosol)
   Genes: FZTC01000012_1_2 or FZTC01000014_1_130 or FZTC01000022_1_281

27. 5'-ribonucleotide phosphohydrolase, EC 3.1.3.5
   H2O + 5'-Ribonucleotide -> Phosphate + H+ + Ribonucleoside  (cytosol)
   Genes: FZTC01000012_1_193 or FZTC01000014_1_120 or FZTC01000015_1_157 or FZTC01000015_1_294 or FZTC01000015_1_618 or FZTC01000052_1_50

28. 5'-nucleotidase (dIMP), EC 3.1.3.5
   H2O + dIMP -> Phosphate + Deoxyinosine  (cytosol)
   Genes: FZTC01000012_1_193 or FZTC01000014_1_120 or FZTC01000015_1_157 or FZTC01000015_1_294 or FZTC01000015_1_618 or FZTC01000052_1_50